One subsystem of SRR9275346.asm1 (Gibbons-Lab/2021_microbiome_course_data), a genome-scale metabolic model of an organism or community that the file does not name: 3 reactions and 2 genes.
The model file names no subsystems; reactions are grouped by the subsystem or pathway that their identifiers have in BiGG, VMH, KEGG or MetaCyc, so a group may be only a fragment of its pathway.

reaction | equation | compartment | EC | gene rule | PMID
Thiamin phosphatase | H2O + Thiamin monophosphate -> Phosphate + Thiamin | cytosol | 3.1.3.2 | - | -
Thiamine diphosphokinase | ATP + Thiamin -> AMP + H+ + Thiamine diphosphate | cytosol | 2.7.6.2 | k141_711_331 | -
Thiaminase | H2O + Thiamin -> 4-Amino-5-hydroxymethyl-2-methylpyrimidine + 4-Methyl-5-(2-hydroxyethyl)-thiazole + H+ | cytosol | 3.5.99.2 | k141_711_208 | -

Subsystem: Thiamine metabolism